Alcanivorax-pacificus (paromita98/RECONSTRUCTION-OF-GENOME-SCALE-METABOLIC-MODEL): 3,8-divinyl-chlorophyllide a biosynthesis II (anaerobic)
Organism: Isoalcanivorax pacificus
3 reactions and 2 genes.

1. Uroporphyrinogen-III carboxy-lyase (rxn02288_c0), EC 4.1.1.37
   4 H+ + UroporphyrinogenIII -> 4 CO2 + CoproporphyrinogenIII  (cytosol)
   Genes: NZ_CP004387_1_363109_364149
   KEGG R03197; MetaNetX MNXR105140

2. coproporphyrinogen-III:S-adenosyl-L-methionine oxidoreductase(decarboxylating) (rxn04704_c0), EC 1.3.98.3
   2 S-Adenosyl-L-methionine + CoproporphyrinogenIII -> 2 CO2 + 2 L-Methionine + ProtoporphyrinogenIX + 2 5'-Deoxyadenosine  (cytosol)
   Genes: NZ_CP004387_1_2058382_2057432
   KEGG R06895; MetaNetX MNXR96881

3. Uroporphyrinogen I carboxy-lyase (rxn03384_c0), EC 4.1.1.37
   4 H+ + UroporphyrinogenI -> 4 CO2 + CoproporphyrinogenI  (cytosol)
   Genes: NZ_CP004387_1_363109_364149
   KEGG R04972; MetaNetX MNXR105141